iUsti_purged (iAMB-RWTH-Aachen/Ustilago_maydis-GEM): Fatty acid elongation in mitochondria
Organism: an organism or community that the file does not name
3 reactions.
The model file names no subsystems; reactions are grouped by the subsystem or pathway that their identifiers have in BiGG, VMH, KEGG or MetaCyc, so a group may be only a fragment of its pathway.

1. RXN-14276 (ECOAH3m), EC 4.2.1.17, 4.2.1.74
   H2O + trans-oct-2-enoyl-CoA ⇌ (S)-3-hydroxyoctanoyl-CoA  (cytoplasm)

2. RXN-14275 (HACD3m), EC 1.1.1.211, 1.1.1.35
   (S)-3-hydroxyoctanoyl-CoA + NAD+ → 3-oxooctanoyl-CoA + H+ + NADH  (cytoplasm)

3. RXN-12570 (HACD2m), EC 1.1.1.211, 1.1.1.35
   (S)-3-hydroxyhexanoyl-CoA + NAD+ ⇌ 3-oxohexanoyl-CoA + H+ + NADH  (cytoplasm)